Glycerophospholipid metabolism in an organism or community that the file does not name
Subsystem of 163 (emmaatlls/git_repository_emma), a genome-scale metabolic model of an organism or community that the file does not name. It holds 111 reactions and 30 genes.
The model file names no subsystems; reactions are grouped by the subsystem or pathway that their identifiers have in BiGG, VMH, KEGG or MetaCyc, so a group may be only a fragment of its pathway.

reaction | equation | compartment | EC | gene rule | PMID
2 acyl acyl carrier protein glycerophospho glycerol acyltransferase  n C160 | 2-Acyl-sn-glycero-3-phosphoglycerol (n-C16:0) + Palmitoyl-ACP (n-C16:0ACP) => Acyl carrier protein + Phosphatidylglycerol (dihexadecanoyl, n-C16:0) | cytosol | - | PLDIME_00443 | -
2 acyl acyl carrier protein glycerophospho glycerol acyltransferase  n C160 | 2-Acyl-sn-glycero-3-phosphoglycerol (n-C18:1) + Cis-octadec-11-enoyl-[acyl-carrier protein] (n-C18:1) => Acyl carrier protein + Phosphatidylglycerol (dioctadec-11-enoyl, n-C18:1) | cytosol | - | PLDIME_00443 | -
2 acyl acyl carrier protein glycerophospho glycerol acyltransferase  n C160 | 2-Acyl-sn-glycero-3-phosphoethanolamine (n-C16:0) + Palmitoyl-ACP (n-C16:0ACP) => Acyl carrier protein + Phosphatidylethanolamine (dihexadecanoyl, n-C16:0) | cytosol | - | PLDIME_00443 | -
2 acyl acyl carrier protein glycerophospho glycerol acyltransferase  n C160 | 2-Acyl-sn-glycero-3-phosphoethanolamine (n-C18:1) + Cis-octadec-11-enoyl-[acyl-carrier protein] (n-C18:1) => Acyl carrier protein + Phosphatidylethanolamine (dioctadec-11-enoyl, n-C18:1) | cytosol | - | PLDIME_00443 | -
2-acyl-glycerophospho-ethanolamine acyltransferase (n-C12:0) | 2-Acyl-sn-glycero-3-phosphoethanolamine (n-C12:0) + ATP + Dodecanoate (n-C12:0) => AMP + Phosphatidylethanolamine (didodecanoyl, n-C12:0) + Diphosphate | cytosol | - | PLDIME_05602 | -
2-acyl-glycerophospho-ethanolamine acyltransferase (n-C14:0) | 2-Acyl-sn-glycero-3-phosphoethanolamine (n-C14:0) + ATP + Tetradecanoate (n-C14:0) => AMP + Phosphatidylethanolamine (ditetradecanoyl, n-C14:0) + Diphosphate | cytosol | - | PLDIME_05602 | -
2-acyl-glycerophospho-ethanolamine acyltransferase (n-C14:1) | 2-Acyl-sn-glycero-3-phosphoethanolamine (n-C14:1) + ATP + Tetradecenoate (n-C14:1) => AMP + Phosphatidylethanolamine (ditetradec-7-enoyl, n-C14:1) + Diphosphate | cytosol | - | PLDIME_05602 | -
2-acyl-glycerophospho-ethanolamine acyltransferase (n-C16:1) | 2-Acyl-sn-glycero-3-phosphoethanolamine (n-C16:1) + ATP + Hexadecenoate (n-C16:1) => AMP + Phosphatidylethanolamine (dihexadec-9enoyl, n-C16:1) + Diphosphate | cytosol | - | PLDIME_05602 | -
2-acyl-glycerophospho-ethanolamine acyltransferase (n-C18:0) | 2-Acyl-sn-glycero-3-phosphoethanolamine (n-C18:0) + ATP + Octadecanoate (n-C18:0) => AMP + Phosphatidylethanolamine (dioctadecanoyl, n-C18:0) + Diphosphate | cytosol | 2.3.1.40 | PLDIME_05602 | -
2-acyl-glycerophospho-ethanolamine acyltransferase (n-C18:1) | 2-Acyl-sn-glycero-3-phosphoethanolamine (n-C18:1) + ATP + Octadecenoate (n-C18:1) => AMP + Phosphatidylethanolamine (dioctadec-11-enoyl, n-C18:1) + Diphosphate | cytosol | - | PLDIME_05602 | -
2-acyl-glycerophospho-glycerol acyltransferase (n-C16:1) | 2-Acyl-sn-glycero-3-phosphoglycerol (n-C16:1) + ATP + Hexadecenoate (n-C16:1) => AMP + Phosphatidylglycerol (dihexadec-9-enoyl, n-C16:1) + Diphosphate | cytosol | - | PLDIME_05602 | -
2-acyl-glycerophospho-glycerol acyltransferase (n-C18:0) | 2-Acyl-sn-glycero-3-phosphoglycerol (n-C18:0) + ATP + Octadecanoate (n-C18:0) => AMP + Phosphatidylglycerol (dioctadecanoyl, n-C18:0) + Diphosphate | cytosol | - | PLDIME_05602 | -
2-acyl-glycerophospho-glycerol acyltransferase (n-C18:1) | 2-Acyl-sn-glycero-3-phosphoglycerol (n-C18:1) + ATP + Octadecenoate (n-C18:1) => AMP + Phosphatidylglycerol (dioctadec-11-enoyl, n-C18:1) + Diphosphate | cytosol | - | PLDIME_05602 | -
Acyl-(acyl carrier protein):phosphate acyltransferase (C16:0) | H+ + Palmitoyl-ACP (n-C16:0ACP) + Phosphate => Acyl carrier protein + Hexadecanoyl-phosphate (n-C16:0) | cytosol | - | PLDIME_03797 or (PLDIME_03794 and PLDIME_03797) | -
Acyl-phosphate:glycerol-3-phosphate acyltransferase (C16:0) | Glycerol 3-phosphate + Hexadecanoyl-phosphate (n-C16:0) => 1-hexadecanoyl-sn-glycerol 3-phosphate + H+ + Phosphate | cytosol | - | PLDIME_02753 | -
1-hexadecanoyl-sn-glycerol 3-phosphate O-acyltransferase (n-C16:0) | 1-hexadecanoyl-sn-glycerol 3-phosphate + Palmitoyl-ACP (n-C16:0ACP) => Acyl carrier protein + 1,2-dihexadecanoyl-sn-glycerol 3-phosphate | cytosol | 2.3.1.51 | PLDIME_00391 or PLDIME_01695 or PLDIME_02141 or PLDIME_02486 or PLDIME_06102 | -
CDP-diacylglycerol synthetase (n-C16:0) | CTP + H+ + 1,2-dihexadecanoyl-sn-glycerol 3-phosphate => CDP-1,2-dihexadecanoylglycerol + Diphosphate | cytosol | 2.7.7.41 | PLDIME_00953 or PLDIME_06103 | -
CDPPT160 | CDP-1,2-dihexadecanoylglycerol + Myo-Inositol => CMP + H+ + Phosphatidyl 1D myo inositol | cytosol | - | - | -
Phosphatidylglycerol synthase (n-C16:0) | CDP-1,2-dihexadecanoylglycerol + Glycerol 3-phosphate => CMP + H+ + Phosphatidylglycerophosphate (dihexadecanoyl, n-C16:0) | cytosol | 2.7.8.5 | PLDIME_04666 | -
Phosphatidylglycerol phosphate phosphatase (n-C16:0) | H2O + Phosphatidylglycerophosphate (dihexadecanoyl, n-C16:0) => Phosphatidylglycerol (dihexadecanoyl, n-C16:0) + Phosphate | cytosol | 3.1.3.27 | PLDIME_02896 | -
Phosphatidylserine syntase (n-C16:0) | CDP-1,2-dihexadecanoylglycerol + L-Serine => CMP + H+ + Phosphatidylserine (dihexadecanoyl, n-C16:0) | cytosol | 2.7.8.8 | PLDIME_03164 or PLDIME_05384 | -
Phosphatidylserine decarboxylase (n-C16:0) | H+ + Phosphatidylserine (dihexadecanoyl, n-C16:0) => CO2 + Phosphatidylethanolamine (dihexadecanoyl, n-C16:0) | cytosol | 4.1.1.65 | PLDIME_01621 | -
Acyl-(acyl carrier protein):phosphate acyltransferase (C18:1) | H+ + Cis-octadec-11-enoyl-[acyl-carrier protein] (n-C18:1) + Phosphate => Acyl carrier protein + Octadecanoyl-phosphate (n-C18:1) | cytosol | - | PLDIME_03797 or (PLDIME_03794 and PLDIME_03797) | -
Acyl-phosphate:glycerol-3-phosphate acyltransferase (C18:1) | Glycerol 3-phosphate + Octadecanoyl-phosphate (n-C18:1) => 1-octadec-11-enoyl-sn-glycerol 3-phosphate + H+ + Phosphate | cytosol | - | PLDIME_02753 | -
1-octadec-7-enoyl-sn-glycerol 3-phosphate O-acyltransferase (n-C18:1) | 1-octadec-11-enoyl-sn-glycerol 3-phosphate + Cis-octadec-11-enoyl-[acyl-carrier protein] (n-C18:1) => Acyl carrier protein + 1,2-dioctadec-11-enoyl-sn-glycerol 3-phosphate | cytosol | 2.3.1.51 | PLDIME_00391 or PLDIME_01695 or PLDIME_02141 or PLDIME_06102 | -
CDP-diacylglycerol synthetase (n-C18:1) | CTP + H+ + 1,2-dioctadec-11-enoyl-sn-glycerol 3-phosphate => CDP-1,2-dioctadec-11-enoylglycerol + Diphosphate | cytosol | 2.7.7.41 | PLDIME_00953 or PLDIME_06103 | -
Phosphatidylglycerol synthase (n-C18:1) | CDP-1,2-dioctadec-11-enoylglycerol + Glycerol 3-phosphate => CMP + H+ + Phosphatidylglycerophosphate (dioctadec-11-enoyl, n-C18:1) | cytosol | 2.7.8.5 | PLDIME_04666 | -
Phosphatidylglycerol phosphate phosphatase (n-C18:1) | H2O + Phosphatidylglycerophosphate (dioctadec-11-enoyl, n-C18:1) => Phosphatidylglycerol (dioctadec-11-enoyl, n-C18:1) + Phosphate | cytosol | 3.1.3.27 | PLDIME_02896 | -
Phosphatidylserine syntase (n-C18:1) | CDP-1,2-dioctadec-11-enoylglycerol + L-Serine => CMP + H+ + Phosphatidylserine (dioctadec-11-enoyl, n-C18:1) | cytosol | 2.7.8.8 | PLDIME_03164 or PLDIME_05384 | -
Phosphatidylserine decarboxylase (n-C18:1) | H+ + Phosphatidylserine (dioctadec-11-enoyl, n-C18:1) => CO2 + Phosphatidylethanolamine (dioctadec-11-enoyl, n-C18:1) | cytosol | 4.1.1.65 | PLDIME_01621 | -
Phosphatidate phosphatase (n-C18:1) | H2O + 1,2-dioctadec-11-enoyl-sn-glycerol 3-phosphate => 1,2-Diacyl-sn-glycerol (dioctadec-11-enoyl, n-C18:1) + Phosphate | cytosol | - | - | -
Diacylglycerol kinase (n-C18:1) | 1,2-Diacyl-sn-glycerol (dioctadec-11-enoyl, n-C18:1) + ATP => ADP + H+ + 1,2-dioctadec-11-enoyl-sn-glycerol 3-phosphate | cytosol | - | PLDIME_00894 | -
Aldose reductase (acetol) | Acetol cytosol + H+ + NADH => (R)-Propane-1,2-diol + NAD+ | cytosol | - | - | -
Diacylglycerol kinase (n-C12:0) | 1,2-Diacyl-sn-glycerol (didodecanoyl, n-C12:0) + ATP => ADP + H+ + 1,2-didodecanoyl-sn-glycerol 3-phosphate | cytosol | - | PLDIME_00894 | -
CDP-diacylglycerol synthetase (n-C12:0) | CTP + H+ + 1,2-didodecanoyl-sn-glycerol 3-phosphate => CDP-1,2-didodecanoylglycerol + Diphosphate | cytosol | 2.7.7.41 | PLDIME_00953 or PLDIME_06103 | -
Phosphatidylglycerol synthase (n-C12:0) | CDP-1,2-didodecanoylglycerol + Glycerol 3-phosphate => CMP + H+ + Phosphatidylglycerophosphate (didodecanoyl, n-C12:0) | cytosol | 2.7.8.5 | PLDIME_04666 | -
Phosphatidylglycerol phosphate phosphatase (n-C14:0) | H2O + Phosphatidylglycerophosphate (didodecanoyl, n-C12:0) => Phosphatidylglycerol (didodecanoyl, n-C12:0) + Phosphate | cytosol | 3.1.3.27 | PLDIME_02896 | -
Diacylglycerol kinase (n-C14:0) | 1,2-Diacyl-sn-glycerol (ditetradecanoyl, n-C14:0) + ATP => ADP + H+ + 1,2-ditetradecanoyl-sn-glycerol 3-phosphate | cytosol | - | PLDIME_00894 | -
CDP-diacylglycerol synthetase (n-C14:0) | CTP + H+ + 1,2-ditetradecanoyl-sn-glycerol 3-phosphate => CDP-1,2-ditetradecanoylglycerol + Diphosphate | cytosol | 2.7.7.41 | PLDIME_00953 or PLDIME_06103 | -
Phosphatidylglycerol synthase (n-C14:0) | CDP-1,2-ditetradecanoylglycerol + Glycerol 3-phosphate => CMP + H+ + Phosphatidylglycerophosphate (ditetradecanoyl, n-C14:0) | cytosol | - | PLDIME_04666 | -
Phosphatidylglycerol phosphate phosphatase (n-C14:0) | H2O + Phosphatidylglycerophosphate (ditetradecanoyl, n-C14:0) => Phosphatidylglycerol (ditetradecanoyl, n-C14:0) + Phosphate | cytosol | - | PLDIME_02896 | -
Diacylglycerol kinase (n-C14:1) | 1,2-Diacyl-sn-glycerol (ditetradec-7-enoyl, n-C14:1) + ATP => ADP + H+ + 1,2-ditetradec-7-enoyl-sn-glycerol 3-phosphate | cytosol | - | PLDIME_00894 | -
CDP-diacylglycerol synthetase (n-C14:1) | CTP + H+ + 1,2-ditetradec-7-enoyl-sn-glycerol 3-phosphate => CDP-1,2-ditetradec-7-enoylglycerol + Diphosphate | cytosol | 2.7.7.41 | PLDIME_00953 or PLDIME_06103 | -
Phosphatidylglycerol synthase (n-C14:1) | CDP-1,2-ditetradec-7-enoylglycerol + Glycerol 3-phosphate => CMP + H+ + Phosphatidylglycerophosphate (ditetradec-7-enoyl, n-C14:1) | cytosol | - | PLDIME_04666 | -
Phosphatidylglycerol phosphate phosphatase (n-C14:1) | H2O + Phosphatidylglycerophosphate (ditetradec-7-enoyl, n-C14:1) => Phosphatidylglycerol (ditetradec-7-enoyl, n-C14:1) + Phosphate | cytosol | - | PLDIME_02896 | -
Diacylglycerol kinase (n-C16:0) | 1,2-Diacyl-sn-glycerol (dihexadecanoyl, n-C16:0) + ATP => ADP + H+ + 1,2-dihexadecanoyl-sn-glycerol 3-phosphate | cytosol | 2.7.1.107 | PLDIME_00894 or PLDIME_03927 | -
Diacylglycerol kinase (n-C16:1) | 1,2-Diacyl-sn-glycerol (dihexadec-9-enoyl, n-C16:1) + ATP => ADP + H+ + 1,2-dihexadec-9-enoyl-sn-glycerol 3-phosphate | cytosol | - | PLDIME_00894 | -
CDP-diacylglycerol synthetase (n-C16:1) | CTP + H+ + 1,2-dihexadec-9-enoyl-sn-glycerol 3-phosphate => CDP-1,2-dihexadec-9-enoylglycerol + Diphosphate | cytosol | 2.7.7.41 | PLDIME_00953 or PLDIME_06103 | -
Phosphatidylglycerol synthase (n-C16:1) | CDP-1,2-dihexadec-9-enoylglycerol + Glycerol 3-phosphate => CMP + H+ + Phosphatidylglycerophosphate (dihexadec-9-enoyl, n-C16:1) | cytosol | 2.7.8.5 | PLDIME_04666 | -
Phosphatidylglycerol phosphate phosphatase (n-C16:1) | H2O + Phosphatidylglycerophosphate (dihexadec-9-enoyl, n-C16:1) => Phosphatidylglycerol (dihexadec-9-enoyl, n-C16:1) + Phosphate | cytosol | 3.1.3.27 | PLDIME_02896 | -
Phosphatidylserine syntase (n-C16:1) | CDP-1,2-dihexadec-9-enoylglycerol + L-Serine => CMP + H+ + Phosphatidylserine (dihexadec-9-enoyl, n-C16:1) | cytosol | 2.7.8.8 | PLDIME_03164 or PLDIME_05384 | -
Phosphatidylserine decarboxylase (n-C16:1) | H+ + Phosphatidylserine (dihexadec-9-enoyl, n-C16:1) => CO2 + Phosphatidylethanolamine (dihexadec-9enoyl, n-C16:1) | cytosol | 4.1.1.65 | PLDIME_01621 | -
Diacylglycerol kinase (n-C18:0) | 1,2-Diacyl-sn-glycerol (dioctadecanoyl, n-C18:0) + ATP => ADP + H+ + 1,2-dioctadecanoyl-sn-glycerol 3-phosphate | cytosol | - | PLDIME_00894 | -
CDP-diacylglycerol synthetase (n-C18:0) | CTP + H+ + 1,2-dioctadecanoyl-sn-glycerol 3-phosphate => CDP-1,2-dioctadecanoylglycerol + Diphosphate | cytosol | 2.7.7.41 | PLDIME_00953 or PLDIME_06103 | -
Phosphatidylglycerol synthase (n-C18:0) | CDP-1,2-dioctadecanoylglycerol + Glycerol 3-phosphate => CMP + H+ + Phosphatidylglycerophosphate (dioctadecanoyl, n-C18:0) | cytosol | 2.7.8.5 | PLDIME_04666 | -
Phosphatidylglycerol phosphate phosphatase (n-C18:0) | H2O + Phosphatidylglycerophosphate (dioctadecanoyl, n-C18:0) => Phosphatidylglycerol (dioctadecanoyl, n-C18:0) + Phosphate | cytosol | 3.1.3.27 | PLDIME_02896 | -
Glycerophosphodiester phosphodiesterase (Glycerophosphoglycerol) | Glycerophosphoglycerol + H2O => Glycerol 3-phosphate + Glycerol + H+ | cytosol | 3.1.4.46 | PLDIME_03623 or PLDIME_04108 | -
Glycerol-3-phosphate acyltransferase (C16:0) | Glycerol 3-phosphate + Palmitoyl-ACP (n-C16:0ACP) => 1-hexadecanoyl-sn-glycerol 3-phosphate + Acyl carrier protein | cytosol | 2.3.1.15 | PLDIME_00974 or PLDIME_02401 or PLDIME_03797 | -
Glycerol-3-phosphate acyltransferase (C18:1) | Glycerol 3-phosphate + Cis-octadec-11-enoyl-[acyl-carrier protein] (n-C18:1) => 1-octadec-11-enoyl-sn-glycerol 3-phosphate + Acyl carrier protein | cytosol | 2.3.1.15 | PLDIME_00974 or PLDIME_02401 or PLDIME_03797 | -
Lysophospholipase L2 (2-acylglycerophosphoethanolamine, n-C16:0) | 2-Acyl-sn-glycero-3-phosphoethanolamine (n-C16:0) + H2O => Sn-Glycero-3-phosphoethanolamine + H+ + Hexadecanoate (n-C16:0) | cytosol | 3.1.1.5 | PLDIME_03576 | -
Glycerophosphodiester phosphodiesterase (Glycerophosphoethanolamine) | Sn-Glycero-3-phosphoethanolamine + H2O => Ethanolamine + Glycerol 3-phosphate + H+ | cytosol | 3.1.4.2, 3.1.4.46 | PLDIME_03623 or PLDIME_04108 | -
2-acyl-glycerophospho-ethanolamine acyltransferase (n-C16:0) | 2-Acyl-sn-glycero-3-phosphoethanolamine (n-C16:0) + ATP + Hexadecanoate (n-C16:0) => AMP + Phosphatidylethanolamine (dihexadecanoyl, n-C16:0) + Diphosphate | cytosol | 2.3.1.40 | PLDIME_05602 | -
2-acyl-glycerophospho-glycerol acyltransferase (n-C16:0) | 2-Acyl-sn-glycero-3-phosphoglycerol (n-C16:0) + ATP + Hexadecanoate (n-C16:0) => AMP + Phosphatidylglycerol (dihexadecanoyl, n-C16:0) + Diphosphate | cytosol | - | PLDIME_05602 | -
Phosphatidylglycerol phosphate phosphatase (periplasm, n-C14:0) | H2O + Phosphatidylglycerophosphate (didodecanoyl, n-C12:0) => Phosphatidylglycerol (didodecanoyl, n-C12:0) + Phosphate | periplasm | 3.1.3.27 | PLDIME_02896 | -
Cardiolipin synthase (periplasmic, n-C12:0) | 2 Phosphatidylglycerol (didodecanoyl, n-C12:0) <=> Cardiolipin (tetradodecanoyl, n-C12:0) + Glycerol | periplasm | - | PLDIME_00783 or PLDIME_02186 or PLDIME_02338 or PLDIME_02871 | -
Cardiolipin hydrolase (periplasm, n-C12:0) | Cardiolipin (tetradodecanoyl, n-C12:0) + H2O => H+ + 1,2-didodecanoyl-sn-glycerol 3-phosphate + Phosphatidylglycerol (didodecanoyl, n-C12:0) | periplasm | - | - | -
Phosphatidate phosphatase (periplasmic, n-C12:0) | H2O + 1,2-didodecanoyl-sn-glycerol 3-phosphate => 1,2-Diacyl-sn-glycerol (didodecanoyl, n-C12:0) + Phosphate | periplasm | - | - | -
Cardiolipin synthase (periplasmic, n-C14:0) | 2 Phosphatidylglycerol (ditetradecanoyl, n-C14:0) <=> Cardiolipin (tetratetradecanoyl, n-C14:0) + Glycerol | periplasm | - | PLDIME_00783 or PLDIME_02186 or PLDIME_02338 or PLDIME_02871 | -
Cardiolipin hydrolase (periplasm, n-C14:0) | Cardiolipin (tetratetradecanoyl, n-C14:0) + H2O => H+ + 1,2-ditetradecanoyl-sn-glycerol 3-phosphate + Phosphatidylglycerol (ditetradecanoyl, n-C14:0) | periplasm | - | - | -
Phosphatidate phosphatase (periplasmic, n-C14:0) | H2O + 1,2-ditetradecanoyl-sn-glycerol 3-phosphate => 1,2-Diacyl-sn-glycerol (ditetradecanoyl, n-C14:0) + Phosphate | periplasm | - | - | -
Cardiolipin synthase (periplasmic, n-C14:1) | 2 Phosphatidylglycerol (ditetradec-7-enoyl, n-C14:1) <=> Cardiolipin (tetratetradec-7-enoyl, n-C14:1) + Glycerol | periplasm | - | PLDIME_00783 or PLDIME_02186 or PLDIME_02338 or PLDIME_02871 | -
Cardiolipin hydrolase (periplasm, n-C14:1) | Cardiolipin (tetratetradec-7-enoyl, n-C14:1) + H2O => H+ + 1,2-ditetradec-7-enoyl-sn-glycerol 3-phosphate + Phosphatidylglycerol (ditetradec-7-enoyl, n-C14:1) | periplasm | - | - | -
Phosphatidate phosphatase (periplasmic, n-C14:1) | H2O + 1,2-ditetradec-7-enoyl-sn-glycerol 3-phosphate => 1,2-Diacyl-sn-glycerol (ditetradec-7-enoyl, n-C14:1) + Phosphate | periplasm | - | - | -
Cardiolipin synthase (periplasmic, n-C16:0) | 2 Phosphatidylglycerol (dihexadecanoyl, n-C16:0) <=> Cardiolipin (tetrahexadecanoyl, n-C16:0) + Glycerol | periplasm | - | PLDIME_00783 or PLDIME_02186 or PLDIME_02338 or PLDIME_02871 | -
Cardiolipin hydrolase (periplasm, n-C16:0) | Cardiolipin (tetrahexadecanoyl, n-C16:0) + H2O => H+ + 1,2-dihexadecanoyl-sn-glycerol 3-phosphate + Phosphatidylglycerol (dihexadecanoyl, n-C16:0) | periplasm | - | - | -
Phospholipase A2 (phosphatidate, n-C16:0) (periplasm) | H2O + 1,2-dihexadecanoyl-sn-glycerol 3-phosphate => 1-hexadecanoyl-sn-glycerol 3-phosphate + H+ + Hexadecanoate (n-C16:0) | periplasm | 3.1.1.4 | - | -
Lysophospholipase L1 (2-acylglycerophosphotidate, n-C16:0) (periplasm) | 1-hexadecanoyl-sn-glycerol 3-phosphate + H2O => Glycerol 3-phosphate + H+ + Hexadecanoate (n-C16:0) | periplasm | 3.1.1.5 | PLDIME_04740 | -
Phospholipase A1 (phosphatidylglycerol, n-C16:0) (periplasm) | H2O + Phosphatidylglycerol (dihexadecanoyl, n-C16:0) => 2-Acyl-sn-glycero-3-phosphoglycerol (n-C16:0) + H+ + Hexadecanoate (n-C16:0) | periplasm | - | - | -
Cardiolipin synthase (periplasmic, n-C16:1) | 2 Phosphatidylglycerol (dihexadec-9-enoyl, n-C16:1) <=> Cardiolipin (tetrahexadec-9-enoyl, n-C16:1) + Glycerol | periplasm | - | PLDIME_00783 or PLDIME_02186 or PLDIME_02338 or PLDIME_02871 | -
Cardiolipin hydrolase (periplasm, n-C16:1) | Cardiolipin (tetrahexadec-9-enoyl, n-C16:1) + H2O => H+ + 1,2-dihexadec-9-enoyl-sn-glycerol 3-phosphate + Phosphatidylglycerol (dihexadec-9-enoyl, n-C16:1) | periplasm | - | - | -
Phosphatidate phosphatase (periplasmic, n-C16:1) | H2O + 1,2-dihexadec-9-enoyl-sn-glycerol 3-phosphate => 1,2-Diacyl-sn-glycerol (dihexadec-9-enoyl, n-C16:1) + Phosphate | periplasm | - | - | -
Phospholipase A1 (phosphatidylglycerol, n-C16:1) (periplasm) | H2O + Phosphatidylglycerol (dihexadec-9-enoyl, n-C16:1) => 2-Acyl-sn-glycero-3-phosphoglycerol (n-C16:1) + H+ + Hexadecenoate (n-C16:1) | periplasm | - | - | -
Cardiolipin synthase (periplasmic, n-C18:0) | 2 Phosphatidylglycerol (dioctadecanoyl, n-C18:0) <=> Cardiolipin (tetraoctadecanoyl, n-C18:0) + Glycerol | periplasm | - | PLDIME_00783 or PLDIME_02186 or PLDIME_02338 or PLDIME_02871 | -
Cardiolipin hydrolase (periplasm, n-C18:0) | Cardiolipin (tetraoctadecanoyl, n-C18:0) + H2O => H+ + 1,2-dioctadecanoyl-sn-glycerol 3-phosphate + Phosphatidylglycerol (dioctadecanoyl, n-C18:0) | periplasm | - | - | -
Phosphatidate phosphatase (periplasmic, n-C18:0) | H2O + 1,2-dioctadecanoyl-sn-glycerol 3-phosphate => 1,2-Diacyl-sn-glycerol (dioctadecanoyl, n-C18:0) + Phosphate | periplasm | - | - | -
Phospholipase A1 (phosphatidylglycerol, n-C18:0) (periplasm) | H2O + Phosphatidylglycerol (dioctadecanoyl, n-C18:0) => 2-Acyl-sn-glycero-3-phosphoglycerol (n-C18:0) + H+ + Octadecanoate (n-C18:0) | periplasm | - | - | -
Cardiolipin synthase (periplasmic, n-C18:1) | 2 Phosphatidylglycerol (dioctadec-11-enoyl, n-C18:1) <=> Cardiolipin (tetraoctadec-11-enoyl, n-C18:1) + Glycerol | periplasm | - | PLDIME_00783 or PLDIME_02186 or PLDIME_02338 or PLDIME_02871 | -
Cardiolipin hydrolase (periplasm, n-C18:1) | Cardiolipin (tetraoctadec-11-enoyl, n-C18:1) + H2O => H+ + 1,2-dioctadec-11-enoyl-sn-glycerol 3-phosphate + Phosphatidylglycerol (dioctadec-11-enoyl, n-C18:1) | periplasm | - | - | -
Phospholipase A2 (phosphatidate, n-C18:1) (periplasm) | H2O + 1,2-dioctadec-11-enoyl-sn-glycerol 3-phosphate => 1-octadec-11-enoyl-sn-glycerol 3-phosphate + H+ + Octadecenoate (n-C18:1) | periplasm | - | - | -
Lysophospholipase L1 (2-acylglycerophosphotidate, n-C18:1) (periplasm) | 1-octadec-11-enoyl-sn-glycerol 3-phosphate + H2O => Glycerol 3-phosphate + H+ + Octadecenoate (n-C18:1) | periplasm | - | PLDIME_04740 | -
Phospholipase A1 (phosphatidylglycerol, n-C18:1) (periplasm) | H2O + Phosphatidylglycerol (dioctadec-11-enoyl, n-C18:1) => 2-Acyl-sn-glycero-3-phosphoglycerol (n-C18:1) + H+ + Octadecenoate (n-C18:1) | periplasm | - | - | -
Phospholipase A2 (phosphatidylglycerol, n-C18:1) (periplasm) | H2O + Phosphatidylglycerol (dioctadec-11-enoyl, n-C18:1) => 1-Acyl-sn-glycero-3-phosphoglycerol (n-C18:1) + H+ + Octadecenoate (n-C18:1) | periplasm | - | - | -
Lysophospholipase L1 (2-acylglycerophosphoglycerol, n-C18:1) (periplasm) | 1-Acyl-sn-glycero-3-phosphoglycerol (n-C18:1) + H2O => Glycerophosphoglycerol + H+ + Octadecenoate (n-C18:1) | periplasm | - | PLDIME_04740 | -
Phosphatidylglycerol phosphate phosphatase (periplasm, n-C14:0) | H2O + Phosphatidylglycerophosphate (ditetradecanoyl, n-C14:0) => Phosphatidylglycerol (ditetradecanoyl, n-C14:0) + Phosphate | periplasm | - | PLDIME_02896 | -
Phosphatidylglycerol phosphate phosphatase (periplasm, n-C14:1) | H2O + Phosphatidylglycerophosphate (ditetradec-7-enoyl, n-C14:1) => Phosphatidylglycerol (ditetradec-7-enoyl, n-C14:1) + Phosphate | periplasm | - | PLDIME_02896 | -
Phosphatidylglycerol phosphate phosphatase (periplasm, n-C16:0) | H2O + Phosphatidylglycerophosphate (dihexadecanoyl, n-C16:0) => Phosphatidylglycerol (dihexadecanoyl, n-C16:0) + Phosphate | periplasm | 3.1.3.27 | PLDIME_02896 | -
Phosphatidylglycerol phosphate phosphatase (periplasm, n-C16:1) | H2O + Phosphatidylglycerophosphate (dihexadec-9-enoyl, n-C16:1) => Phosphatidylglycerol (dihexadec-9-enoyl, n-C16:1) + Phosphate | periplasm | 3.1.3.27 | PLDIME_02896 | -
Phosphatidylglycerol phosphate phosphatase (periplasm, n-C18:0) | H2O + Phosphatidylglycerophosphate (dioctadecanoyl, n-C18:0) => Phosphatidylglycerol (dioctadecanoyl, n-C18:0) + Phosphate | periplasm | 3.1.3.27 | PLDIME_02896 | -
Phosphatidylglycerol phosphate phosphatase (periplasm, n-C18:1) | H2O + Phosphatidylglycerophosphate (dioctadec-11-enoyl, n-C18:1) => Phosphatidylglycerol (dioctadec-11-enoyl, n-C18:1) + Phosphate | periplasm | 3.1.3.27 | PLDIME_02896 | -
Phospholipase A1 (phosphatidylethanolamine, n-C12:0) (periplasm) | H2O + Phosphatidylethanolamine (didodecanoyl, n-C12:0) => 2-Acyl-sn-glycero-3-phosphoethanolamine (n-C12:0) + Dodecanoate (n-C12:0) + H+ | periplasm | - | - | -
Phospholipase A1 (phosphatidylethanolamine, n-C14:0) (periplasm) | H2O + Phosphatidylethanolamine (ditetradecanoyl, n-C14:0) => 2-Acyl-sn-glycero-3-phosphoethanolamine (n-C14:0) + H+ + Tetradecanoate (n-C14:0) | periplasm | - | - | -
Phospholipase A1 (phosphatidylethanolamine, n-C14:1) (periplasm) | H2O + Phosphatidylethanolamine (ditetradec-7-enoyl, n-C14:1) => 2-Acyl-sn-glycero-3-phosphoethanolamine (n-C14:1) + H+ + Tetradecenoate (n-C14:1) | periplasm | - | - | -
Phospholipase A1 (phosphatidylethanolamine, n-C16:0) (periplasm) | H2O + Phosphatidylethanolamine (dihexadecanoyl, n-C16:0) => 2-Acyl-sn-glycero-3-phosphoethanolamine (n-C16:0) + H+ + Hexadecanoate (n-C16:0) | periplasm | 3.1.1.32 | - | -
Phospholipase A1 (phosphatidylethanolamine, n-C16:1) (periplasm) | H2O + Phosphatidylethanolamine (dihexadec-9enoyl, n-C16:1) => 2-Acyl-sn-glycero-3-phosphoethanolamine (n-C16:1) + H+ + Hexadecenoate (n-C16:1) | periplasm | - | - | -
Phospholipase A1 (phosphatidylethanolamine, n-C18:0) (periplasm) | H2O + Phosphatidylethanolamine (dioctadecanoyl, n-C18:0) => 2-Acyl-sn-glycero-3-phosphoethanolamine (n-C18:0) + H+ + Octadecanoate (n-C18:0) | periplasm | 3.1.1.32 | - | -
Phospholipase A1  phosphatidylethanolamine  n C181   periplasm | H2O + Phosphatidylethanolamine (dioctadec-11-enoyl, n-C18:1) => 2-Acyl-sn-glycero-3-phosphoethanolamine (n-C18:1) + H+ + Vaccenic acid | periplasm | - | - | -
Phospholipase A1 (phosphatidylethanolamine, n-C18:1) (periplasm) | H2O + Phosphatidylethanolamine (dioctadec-11-enoyl, n-C18:1) => 2-Acyl-sn-glycero-3-phosphoethanolamine (n-C18:1) + H+ + Octadecenoate (n-C18:1) | periplasm | - | - | -
Phospholipase A2 (phosphatidylethanolamine, n-C18:1) (periplasm) | H2O + Phosphatidylethanolamine (dioctadec-11-enoyl, n-C18:1) => 1-Acyl-sn-glycero-3-phosphoethanolamine (n-C18:1) + H+ + Octadecenoate (n-C18:1) | periplasm | - | - | -
Lysophospholipase L1 (2-acylglycerophosphoethanolamine, n-C18:1) (periplasm) | 1-Acyl-sn-glycero-3-phosphoethanolamine (n-C18:1) + H2O => Sn-Glycero-3-phosphoethanolamine + H+ + Octadecenoate (n-C18:1) | periplasm | - | PLDIME_04740 | -
Choline phosphate phosphatase | Choline phosphate + H2O => Choline + Phosphate | cytosol | 3.1.3.75 | PLDIME_02506 | -
Choline kinase | ATP + Choline => ADP + Choline phosphate + H+ | cytosol | 2.7.1.32 | - | -